Propanoate metabolism in Nocardia farcinica
Subsystem of KBase model GCF_001182745.1, a genome-scale metabolic model of Nocardia farcinica. It holds 9 reactions and 9 genes.
The model file names no subsystems; reactions are grouped by the subsystem or pathway that their identifiers have in BiGG, VMH, KEGG or MetaCyc, so a group may be only a fragment of its pathway.

1. 2-Methyl-3-oxopropanoate:NAD+ oxidoreductase (CoA-propanoylating) (rxn00671_c0), EC 1.2.1.27
   NAD + CoA + 3-Oxo-2-methylpropanoate <=> NADH + CO2 + Propionyl-CoA  (cytosol)
   Genes: AMO33_RS15080

2. propanoyl-CoA:oxaloacetate C-propanoyltransferase (thioester-hydrolysing, 1-carboxyethyl-forming) (rxn00679_c0), EC 2.3.3.5, 4.1.3.31
   H2O + Oxaloacetate + Propionyl-CoA => CoA + H+ + 2-Methylcitrate  (cytosol)
   Genes: AMO33_RS23795

3. 2-Hydroxybutane-1,2,3-tricarboxylate hydro-lyase (rxn03060_c0), EC 4.2.1.79
   2-Methylcitrate <=> H2O + cis-2-Methylaconitate  (cytosol)
   Genes: AMO33_RS23785

4. propanoyl-CoA:phosphate propanoyltransferase (rxn00670_c0), EC 2.3.1.-, 2.3.1.222, 2.3.1.8
   Phosphate + Propionyl-CoA <=> CoA + Propionyl phosphate  (cytosol)
   Genes: AMO33_RS21980

5. ATP:propanoate phosphotransferase (rxn00985_c0), EC 2.7.2.1, 2.7.2.15
   ATP + Propionate <=> ADP + Propionyl phosphate  (cytosol)
   Genes: AMO33_RS21985

6. Propanoate:CoA ligase (ADP-forming) (rxn00669_c0), EC 6.2.1.13
   ATP + CoA + Propionate <=> ADP + Phosphate + Propionyl-CoA  (cytosol)
   Genes: AMO33_RS08245 and AMO33_RS16880 and AMO33_RS11355

7. (2S,3R)-3-hydroxybutane-1,2,3-tricarboxylate pyruvate-lyase (succinate-forming) (rxn00289_c0), EC 4.1.3.30
   Methylisocitrate <=> Pyruvate + Succinate  (cytosol)
   Genes: AMO33_RS23790

8. ATP:propanoate adenylyltransferase (rxn00986_c0), EC 6.2.1.1, 6.2.1.17
   PPi + Propionyladenylate => ATP + Propionate  (cytosol)
   Genes: AMO33_RS08245 and AMO33_RS16880 and AMO33_RS11355

9. Propionyladenylate:CoA propionyltransferase (rxn00675_c0), EC 6.2.1.1, 6.2.1.17
   CoA + Propionyladenylate => AMP + H+ + Propionyl-CoA  (cytosol)
   Genes: AMO33_RS08245 and AMO33_RS16880 and AMO33_RS11355